P3_B5 (Mvgnu/glyclact): Reactions with no subsystem
Organism: an organism or community that the file does not name
341 reactions and 11 genes.

reaction | equation | compartment | EC | gene rule | PMID
AALDH: Aryl alcohol dehydrogenase | NADH + Phenylacetaldehyde ⇌ NAD+ + Phenylethyl alcohol | cytosol | - | LMKPPEFF_01528 | -
AMPD2: AMP deaminase | AMP + H2O → IMP + Ammonia | cytosol | - | LMKPPEFF_03815 | -
DHNAOT_1: 1 4 dihydroxy 2 naphthoate octaprenyltransferase | 1,4-Dihydroxy-2-naphthoate + NAD+ + All-trans-Octaprenyl diphosphate → 2-Demethylmenaquinone 8 + CO2 + NADH + Diphosphate | cytosol | - | - | -
FLDR: Flavodoxin reductase (NADPH) | Flavodoxin (oxidized) - obsolete + H+ + NADPH → Flavodoxin (reduced) - obsolete + NADP+ | cytosol | 1.19.1.1 | - | -
HPHACA: 2--hydroxyphenylacetate hydroxylase | 2-Hydroxyphenylacetate + H+ + NADH + O2 → H2O + Homogentisate + NAD+ | cytosol | - | - | -
NADHPO: NADH peroxidase | Hydrogen peroxide + H+ + NADH → 2 H2O + NAD+ | cytosol | 1.11.1.1 | LMKPPEFF_02774 and LMKPPEFF_02775 | -
NOR_syn_1: Ferredoxin-Nitrite Reductase | 6 Reduced ferredoxin + 7 H+ + Nitrite → 6 Oxidized ferredoxin + 2 H2O + Ammonia | cytosol | - | LMKPPEFF_05170 | -
NOX: NADH oxidase | H+ + NADH + O2 → Hydrogen peroxide + NAD+ | cytosol | 1.6.3.1, 1.6.3.3 | LMKPPEFF_01002 or LMKPPEFF_04453 | -
ORNCD_1: Ornithine cyclodeaminase | L Ornithine → H+ + Ammonia + L-Proline | cytosol | - | LMKPPEFF_05106 | -
Growth: Biomass reaction | 0.000223 10-Formyltetrahydrofolate + 0.513689 L-Alanine + 0.000223 S-Adenosyl-L-methionine + 0.295792 L-Arginine + 0.241055 L-Asparagine + 0.241055 L-Aspartate + 54.1248 ATP + 0.005205 Calcium + 0.005205 Chloride + 0.000576 CoA + 0.0001 Co2+ + 0.133508 CTP + 0.000709 Copper + 0.09158 L-Cysteine + 0.026166 DATP + 0.027017 DCTP + 0.027017 DGTP + 0.026166 DTTP + 0.000223 FAD + 0.006715 Fe2+ + 0.007808 Iron (Fe3+) + 0.26316 L-Glutamine + 0.26316 L-Glutamate + 0.612638 Glycine + 0.215096 GTP + 48.6015 H2O + 0.094738 L-Histidine + 0.290529 L-Isoleucine + 0.195193 Potassium + 0.450531 L-Leucine + 0.343161 L-Lysine + 0.153686 L-Methionine + 0.008675 Magnesium + 0.000223 5,10-Methylenetetrahydrofolate + 0.000691 Manganese + 0.0001 Menaquinol 8 + 0.001831 NAD+ + 0.000447 NADP+ + 0.185265 L-Phenylalanine + 0.221055 L-Proline + 0.000223 Pyridoxal 5'-phosphate + 0.000223 Riboflavin C17H20N4O6 + 0.215792 L-Serine + 0.004338 Sulfate + 0.000223 5,6,7,8-Tetrahydrofolate + 0.000223 Thiamine diphosphate + 0.253687 L-Threonine + 0.056843 L-Tryptophan + 0.137896 L-Tyrosine + 0.1 Undecaprenyl-diphospho-N-acetylmuramoyl-(N-acetylglucosamine)-L-ala-D-glu-meso-2,6-diaminopimeloyl-D-ala-D-ala + 0.144104 UTP + 0.423162 L-Valine + 0.000341 Zinc → 53.95 ADP + 53.95 H+ + 53.9457 Phosphate + 0.773903 Diphosphate | cytosol | - | - | -
PDC | 2-(alpha-Hydroxyethyl)thiamine diphosphate ⇌ Acetaldehyde + Thiamine diphosphate | cytosol | - | LMKPPEFF_01359 | -
ACLSa_1: Pyruvate acetaldehydetransferase (decarboxylating) | 2 H+ + Pyruvate + Thiamine diphosphate → 2-(alpha-Hydroxyethyl)thiamine diphosphate + CO2 | cytosol | - | LMKPPEFF_03263 | -
ACHBS2: 2-aceto-2-hydroxybutanoate synthase | 2-(alpha-Hydroxyethyl)thiamine diphosphate + 2-Oxobutanoate → (S)-2-Aceto-2-hydroxybutanoate + H+ + Thiamine diphosphate | cytosol | - | LMKPPEFF_03263 | -
ACLSb_1: Acetolactate synthase | 2-(alpha-Hydroxyethyl)thiamine diphosphate + Pyruvate → (S)-2-Acetolactate + H+ + Thiamine diphosphate | cytosol | - | LMKPPEFF_03263 | -
TRPS3_1: Tryptophan synthase | C'-(3-Indolyl)-glycerol 3-phosphate → Glyceraldehyde 3-phosphate + Indole | cytosol | - | LMKPPEFF_02245 | -
TRPS2_1: Tryptophan synthase | Indole + L-Serine ⇌ H2O + L-Tryptophan | cytosol | - | LMKPPEFF_02245 | -
EX_14glucan_e: 1,4-alpha-D-glucan exchange | 1,4-alpha-D-glucan ⇌ | extracellular space | 2.4.1.161 | - | -
EX_23camp_e: 2',3'-Cyclic AMP exchange | 2',3'-Cyclic AMP ⇌ | extracellular space | - | - | -
EX_23ccmp_e: 2',3'-Cyclic CMP exchange | 2',3'-Cyclic CMP ⇌ | extracellular space | - | - | -
EX_23cgmp_e: 2',3'-Cyclic GMP exchange | 2',3'-Cyclic GMP ⇌ | extracellular space | - | - | -
EX_23cump_e: 2',3'-Cyclic UMP exchange | 2',3'-Cyclic UMP ⇌ | extracellular space | - | - | -
EX_23dhbzs3_e: 2-3-dihydroxybenzoylserine trimer Exchange | 2-3-dihydroxybenzoylserine trimer ⇌ | extracellular space | - | - | -
EX_25dkglcn_e: 2 5 diketo D gluconate exchange | 2,5-diketo-D-gluconate ⇌ | extracellular space | - | - | -
EX_26dap__M_e: Meso-2,6-Diaminoheptanedioate exchange | Meso-2,6-Diaminoheptanedioate ⇌ | extracellular space | - | - | -
EX_2ameph_e | 2-Aminoethylphosphonate ⇌ | extracellular space | - | - | -
EX_2ddglcn_e: 2-Dehydro-3-deoxy-D-gluconate exchange | 2-Dehydro-3-deoxy-D-gluconate ⇌ | extracellular space | - | - | -
EX_2hxmp_e: 2  Hydroxymethyl phenol exchange | 2 Hydroxymethyl phenol ⇌ | extracellular space | - | - | -
EX_2m35mdntha_e: N  2 methyl 3 5 dinitrophenyl  4 methyl 3 5 dinitroaniline exchange | N 2 methyl 3 5 dinitrophenyl 4 methyl 3 5 dinitroaniline ⇌ | extracellular space | - | - | -
EX_2obut_e: 2-Oxobutanoate exchange | 2-Oxobutanoate ⇌ | extracellular space | - | - | -
EX_2pg_e: D Glycerate 2 phosphate exchange | D-Glycerate 2-phosphate ⇌ | extracellular space | - | - | -
EX_2pglyc_e: 2 Phosphoglycolate exchange | 2-Phosphoglycolate ⇌ | extracellular space | - | - | -
EX_35dnta_e: N N bis 3 5 dinitrotolyl  amine exchange | N N bis 3 5 dinitrotolyl amine ⇌ | extracellular space | - | - | -
EX_3amp_e: 3'-AMP exchange | 3 AMP ⇌ | extracellular space | - | - | -
EX_3cmp_e: 3'-cmp exchange | 3 CMP ⇌ | extracellular space | - | - | -
EX_3gmp_e: 3'-GMP exchange | Guanosine 3 phosphate ⇌ | extracellular space | - | - | -
EX_3mb_e: 3-Methylbutanoic acid exchange | 3-Methylbutanoic acid ⇌ | extracellular space | - | - | -
EX_3pg_e: 3 Phospho D glycerate exchange | 3-Phospho-D-glycerate ⇌ | extracellular space | - | - | -
EX_3ump_e: 3'-UMP exchange | 3 UMP ⇌ | extracellular space | - | - | -
EX_4abut_e: 4-Aminobutanoate exchange | 4-Aminobutanoate ⇌ | extracellular space | - | - | -
EX_4ahmmp_e: 4-Amino-5-hydroxymethyl-2-methylpyrimidin e exchange | 4-Amino-5-hydroxymethyl-2-methylpyrimidine ⇌ | extracellular space | - | - | -
EX_4hba_e: 4-Hydroxy-benzyl alcohol exchange | 4-Hydroxy-benzyl alcohol ⇌ | extracellular space | - | - | -
EX_4hbald_e: 4-Hydroxybenzaldehyde exchange | 4-Hydroxybenzaldehyde ⇌ | extracellular space | - | - | -
EX_4hbz_e: EX 4hbz LPAREN e RPAREN | 4-Hydroxybenzoate ⇌ | extracellular space | - | - | -
EX_4hoxpac_e: 4 hydroxy phenylacetic acid exhcnage | 4 Hydroxyphenylacetic acid C8H8O3 ⇌ | extracellular space | - | - | -
EX_4hphac_e: 4 hydroxyphenylacetate exchange | 4-Hydroxyphenylacetate ⇌ | extracellular space | - | - | -
EX_4hpro_LT_e: Exchange reaction for hydroxy proline | Trans 4 Hydroxy L proline ⇌ | extracellular space | - | - | -
EX_5aptn_e: 5 Aminopentanoate exchange | 5-Aminopentanoate ⇌ | extracellular space | - | - | -
EX_5dglcn_e: 5-Dehydro-D-gluconate exchange | 5-Dehydro-D-gluconate ⇌ | extracellular space | - | - | -
EX_LalaDgluMdap_e: L-alanine-D-glutamate-meso-2,6-diaminoheptanedioate exchange | L-alanine-D-glutamate-meso-2,6-diaminoheptanedioate ⇌ | extracellular space | - | - | -
EX_LalaLglu_e: L-alanine-L-glutamate exchange | L-alanine-L-glutamate ⇌ | extracellular space | - | - | -
EX_Lcyst_e: L-Cysteate exchange | L-Cysteate ⇌ | extracellular space | - | - | -
EX_abg4_e | 4-aminobenzoate-glutamate ⇌ | extracellular space | - | - | -
EX_abt__L_e: L Arabinitol exchange | L Arabinitol ⇌ | extracellular space | - | - | -
EX_abt_e: L Arabinitol exchange | L Arabinitol ⇌ | extracellular space | - | - | -
EX_ac_e: Acetate exchange | Acetate ⇌ | extracellular space | - | - | -
EX_acac_e: Acetoacetate exchange | Acetoacetate ⇌ | extracellular space | - | - | -
EX_acald_e: Acetaldehyde exchange | Acetaldehyde ⇌ | extracellular space | - | - | -
EX_acgam_e: N-Acetyl-D-glucosamine exchange | N-Acetyl-D-glucosamine ⇌ | extracellular space | - | - | -
EX_acmana_e: N-Acetyl-D-mannosamine exchange | N-Acetyl-D-mannosamine ⇌ | extracellular space | - | - | -
EX_acnam_e: N-Acetylneuraminate exchange | N-Acetylneuraminate ⇌ | extracellular space | - | - | -
EX_acon_C_e: Cisaconitate exchange | Cis-Aconitate ⇌ | extracellular space | - | - | -
EX_acser_e: O-Acetyl-L-serine exchange | O-Acetyl-L-serine ⇌ | extracellular space | - | - | -
EX_actn__R_e: EX actn R LPAREN e RPAREN | R Acetoin ⇌ | extracellular space | - | - | -
EX_ad_e: EX ad LPAREN e RPAREN | Acetamide ⇌ | extracellular space | - | - | -
EX_ade_e: Adenine exchange | Adenine ⇌ | extracellular space | - | - | -
EX_akg_e: 2-Oxoglutarate exchange | 2-Oxoglutarate ⇌ | extracellular space | - | - | -
EX_ala_B_e: Beta-Alanine exchange | Beta-Alanine ⇌ | extracellular space | - | - | -
EX_ala_L_asp__L_e: Ala L asp L exchange | Ala L asp L ⇌ | extracellular space | - | - | -
EX_ala_L_glu__L_e: Ala L glu L exchange | Ala L glu L ⇌ | extracellular space | - | - | -
EX_ala_L_thr__L_e | Ala-L-Thr-L ⇌ | extracellular space | - | - | -
EX_ala__D_e: D-Alanine exchange | D-Alanine ⇌ | extracellular space | - | - | -
EX_ala__L_e: L-Alanine exchange | L-Alanine ⇌ | extracellular space | - | - | -
EX_ala_gln_e: Ala-gln exchange | Ala-Gln ⇌ | extracellular space | - | - | -
EX_ala_his_e: Ala-His exchange | Ala-His ⇌ | extracellular space | - | - | -
EX_ala_leu_e: Ala-leu exchange | Ala-Leu ⇌ | extracellular space | - | - | -
EX_alaala_e: D-Alanyl-D-alanine exchange | D-Alanyl-D-alanine ⇌ | extracellular space | - | - | -
EX_alagly_e: L-alanylglycine exchange | L-alanylglycine ⇌ | extracellular space | - | - | -
EX_alahis_e: L alaninylhistidine exchange | L alaninylhistidine ⇌ | extracellular space | - | - | -
EX_alaleu_e: L alaninylleucine exchange | L alaninylleucine ⇌ | extracellular space | - | - | -
EX_alathr_e: L alaninylthreonine exchange | L alaninylthreonine ⇌ | extracellular space | - | - | -
EX_alatrp_e: L alaninyltryptophan exchange | L alaninyltryptophan ⇌ | extracellular space | - | - | -
EX_amp_e: AMP exchange | AMP ⇌ | extracellular space | - | - | -
EX_anhgm_e: N-Acetyl-D-glucosamine(anhydrous)N-Acetylmuramic acid exchange | N-Acetyl-D-glucosamine(anhydrous)N-Acetylmuramic acid ⇌ | extracellular space | - | - | -
EX_arab__D_e: D Arabinose exchange | D Arabinose ⇌ | extracellular space | - | - | -
EX_arab__L_e: L-Arabinose exchange | L-Arabinose ⇌ | extracellular space | - | - | -
EX_arbt_e: Arbutin exchange | Arbutin ⇌ | extracellular space | - | - | -
EX_arg__L_e: L-Arginine exchange | L-Arginine ⇌ | extracellular space | - | - | -
EX_asn__L_e: L-Asparagine exchange | L-Asparagine ⇌ | extracellular space | - | - | -
EX_aso3_e: Arsenite exchange | Arsenite ⇌ | extracellular space | - | - | -
EX_aso4_e: Arsenate exchange | Arsenate ⇌ | extracellular space | - | - | -
EX_asp__D_e: D-Aspartate exchange | D-Aspartate ⇌ | extracellular space | - | - | -
EX_asp__L_e: L-Aspartate exchange | L-Aspartate ⇌ | extracellular space | - | - | -
EX_btd_RR_e: R R  2 3 Butanediol exchange | R R 2 3 Butanediol ⇌ | extracellular space | - | - | -
EX_btn_e: Biotin exchange | Biotin ⇌ | extracellular space | - | - | -
EX_btoh_e: Butanol exchange | Butanol ⇌ | extracellular space | - | - | -
EX_but_e: Butyrate (n-C4:0) exchange | Butyrate (n-C4:0) ⇌ | extracellular space | - | - | -
EX_buts_e: Butanesulfonate exchange | Butanesulfonate ⇌ | extracellular space | - | - | -
EX_butso3_e: Butanesulfonate exchange | Butanesulfonate ⇌ | extracellular space | - | - | -
EX_bz_e: Benzoate exchange | Benzoate ⇌ | extracellular space | - | - | -
EX_bzal_e: Benzaldehyde exchange | Benzaldehyde ⇌ | extracellular space | - | - | -
EX_bzalc_e: Benzyl alcohol exchange | Benzyl alcohol ⇌ | extracellular space | - | - | -
EX_ca2_e: Calcium exchange | Calcium ⇌ | extracellular space | 3.6.3.8 | - | -
EX_carn_e: Exchange reaction for carnosine | L-Carnosine ⇌ | extracellular space | - | - | -
EX_cell4_e: Cellulose (n=4 repeating units) exchange | Cellulose (n=4 repeating units) ⇌ | extracellular space | - | - | -
EX_cellb_e: Cellobiose exchange | Cellobiose ⇌ | extracellular space | - | - | -
EX_cgly_e: Cys-Gly exchange | Cys Gly ⇌ | extracellular space | - | - | -
EX_chol_e: Choline exchange | Choline ⇌ | extracellular space | - | - | -
EX_chols_e: EX chols LPAREN e RPAREN | Choline sulfate ⇌ | extracellular space | - | - | -
EX_chor_e: Chorismate exchange | Chorismate ⇌ | extracellular space | - | - | -
EX_cit_e: Citrate exchange | Citrate ⇌ | extracellular space | - | - | -
EX_cl_e: Chloride exchange | Chloride ⇌ | extracellular space | - | - | -
EX_cmp_e: CMP exchange | CMP ⇌ | extracellular space | - | - | -
EX_co2_e: CO2 exchange | CO2 ⇌ | extracellular space | - | - | -
EX_cobalt2_e: Co2+ exchange | Co2+ ⇌ | extracellular space | - | - | -
EX_crn_e: L-Carnitine exchange | L-Carnitine ⇌ | extracellular space | - | - | -
EX_ctbt_e: Crotonobetaine exchange | Crotonobetaine ⇌ | extracellular space | - | - | -
EX_cu2_e: Cu2+ exchange | Copper ⇌ | extracellular space | - | - | -
EX_cu_e: Cu+ exchange | Cu+ ⇌ | extracellular space | - | - | -
EX_cyan_e: Hydrogen cyanide exchange | Hydrogen cyanide ⇌ | extracellular space | - | - | -
EX_cys__L_e: L-Cysteine exchange | L-Cysteine ⇌ | extracellular space | - | - | -
EX_cytd_e: Cytidine exchange | Cytidine ⇌ | extracellular space | - | - | -
EX_d23hb_e | 2,3-dihydroxybenzoate ⇌ | extracellular space | - | - | -
EX_dachi_e | Diacetylchitobiose ⇌ | extracellular space | - | - | -
EX_dad_2_e: Deoxyadenosine exchange | Deoxyadenosine ⇌ | extracellular space | - | - | -
EX_damp_e: DAMP exchange | DAMP ⇌ | extracellular space | - | - | -
EX_dca_e: Decanoate (n-C10:0) exchange | Decanoate (n-C10:0) ⇌ | extracellular space | - | - | -
EX_dcmp_e: DCMP exchange | DCMP ⇌ | extracellular space | - | - | -
EX_dcyt_e: Deoxycytidine exchange | Deoxycytidine ⇌ | extracellular space | - | - | -
EX_dextrin_e: Dextrin exchange | Dextrin ⇌ | extracellular space | - | - | -
EX_dgmp_e: DGMP exchange | DGMP ⇌ | extracellular space | - | - | -
EX_dgsn_e: Deoxyguanosine exchange | Deoxyguanosine ⇌ | extracellular space | - | - | -
EX_dimp_e: DIMP exchange | DIMP C10H12N4O7P ⇌ | extracellular space | - | - | -
EX_din_e: Deoxyinosine exchange | Deoxyinosine ⇌ | extracellular space | - | - | -
EX_drib_e: Deoxy D Ribose exchange | Deoxyribose ⇌ | extracellular space | - | - | -
EX_dtmp_e: DTMP exchange | DTMP ⇌ | extracellular space | - | - | -
EX_dump_e: DUMP exchange | DUMP ⇌ | extracellular space | - | - | -
EX_duri_e: Deoxyuridine exchange | Deoxyuridine ⇌ | extracellular space | - | - | -
EX_eths_e: Ethanesulfonate exchange | Ethanesulfonate ⇌ | extracellular space | - | - | -
EX_ethso3_e: Ethanesulfonate exchange | Ethanesulfonate ⇌ | extracellular space | - | - | -
EX_etoh_e: Ethanol exchange | Ethanol ⇌ | extracellular space | - | - | -
EX_fad_e: Exchange of Flavin adenine dinucleotide oxidized | FAD ⇌ | extracellular space | - | - | -
EX_fald_e: Formaldehyde exchange | Formaldehyde ⇌ | extracellular space | - | - | -
EX_fe2_e: Fe2+ exchange | Fe2+ ⇌ | extracellular space | - | - | -
EX_fe3_e: Fe3+ exchange | Iron (Fe3+) ⇌ | extracellular space | - | - | -
EX_fe3dhbzs3_e: 2-3-dihydroxybenzoylserine trimer-Fe-III Exchange | 2-3-dihydroxybenzoylserine trimer-Fe-III ⇌ | extracellular space | - | - | -
EX_fe3pyovd_kt_e: Ferrypyoverdine  P putida KT2440 specific  exchange | Ferrypyoverdine P putida KT2440 specific ⇌ | extracellular space | - | - | -
EX_feenter_e: Fe-enterobactin exchange | Fe-enterobactin ⇌ | extracellular space | - | - | -
EX_fmn_e: FMN exchange | FMN C17H19N4O9P ⇌ | extracellular space | - | - | -
EX_fol_e: EX fol LPAREN e RPAREN | Folate ⇌ | extracellular space | - | - | -
EX_for_e: Formate exchange | Formate ⇌ | extracellular space | - | - | -
EX_fru_e: D-Fructose exchange | D-Fructose ⇌ | extracellular space | - | - | -
EX_fuc__L_e: L-Fucose exchange | L-Fucose ⇌ | extracellular space | - | - | -
EX_fum_e: Fumarate exchange | Fumarate ⇌ | extracellular space | - | - | -
EX_g3pc_e: Sn-Glycero-3-phosphocholine exchange | Sn-Glycero-3-phosphocholine ⇌ | extracellular space | - | - | -
EX_g3pg_e: Glycerophosphoglycerol exchange | Glycerophosphoglycerol ⇌ | extracellular space | - | - | -
EX_g3ps_e: Glycerophosphoserine exchange | Glycerophosphoserine ⇌ | extracellular space | - | - | -
EX_gal_bD_e: Beta D-Galactose exchange | Beta D-Galactose ⇌ | extracellular space | - | - | -
EX_gal_e: D-Galactose exchange | D-Galactose ⇌ | extracellular space | - | - | -
EX_galct__D_e: D-Galactarate exchange | D-Galactarate ⇌ | extracellular space | - | - | -
EX_galctn__D_e: D-Galactonate exchange | D-Galactonate ⇌ | extracellular space | - | - | -
EX_galman4_e: Galactomannan(n=4 repeat units mannose, beta-1,4 man) exchange | Galactomannan(n=4 repeat units mannose, alpha-1,4 man) ⇌ | extracellular space | - | - | -
EX_galman6_e: Galactomannan(n=6 repeat units mannose, beta-1,4 man) exchange | Galactomannan(n=6 repeat units mannose, alpha-1,4 man) ⇌ | extracellular space | - | - | -
EX_galt_e: Galactitol exchange | Galactitol ⇌ | extracellular space | - | - | -
EX_galur_e: D-Galacturonate exchange | D-Galacturonate ⇌ | extracellular space | - | - | -
EX_gam_e: D-Glucosamine exchange | D-Glucosamine ⇌ | extracellular space | - | - | -
EX_glc__D_e: D-Glucose exchange | D-Glucose ⇌ | extracellular space | - | - | -
EX_glc__aD_e | Alpha D-glucose ⇌ | extracellular space | - | - | -
EX_glcman4_e: Glucomannan (n=4 repeat units, glc beta-1,4 man) exchange | Glucomannan (n=4 repeat units, glc beta-1,4 man) ⇌ | extracellular space | - | - | -
EX_glcman6_e: Glucomannan (n=6 repeat units, glc beta-1,4 man) exchange | Glucomannan (n=6 repeat units, glc beta-1,4 man) ⇌ | extracellular space | - | - | -
EX_glcn__D_e: D Gluconate exchange | D Gluconate ⇌ | extracellular space | - | - | -
EX_glcr_e: D-Glucarate exchange | D-Glucarate ⇌ | extracellular space | - | - | -
EX_glcur_e: D-Glucuronate exchange | D-Glucuronate ⇌ | extracellular space | - | - | -
EX_gln__L_e: L-Glutamine exchange | L-Glutamine ⇌ | extracellular space | - | - | -
EX_glu__L_e: L-Glutamate exchange | L-Glutamate ⇌ | extracellular space | - | - | -
EX_glutar_e: Glutarate exchange | Glutarate ⇌ | extracellular space | - | - | -
EX_gly_asn__L_e: Gly asn L exchange | Gly asn L ⇌ | extracellular space | - | - | -
EX_gly_asp__L_e: Gly asp L exchange | Gly asp L ⇌ | extracellular space | - | - | -
EX_gly_cys_e: Gly-cys exchange | Gly-Cys ⇌ | extracellular space | - | - | -
EX_gly_e: Glycine exchange | Glycine ⇌ | extracellular space | - | - | -
EX_gly_gln_e | Gly-Gln ⇌ | extracellular space | - | - | -
EX_gly_glu__L_e: Gly glu L exchange | Gly glu L ⇌ | extracellular space | - | - | -
EX_gly_leu_e | Gly-Leu ⇌ | extracellular space | - | - | -
EX_gly_met_e: Gly-met exchange | Gly-Met ⇌ | extracellular space | - | - | -
EX_gly_phe_e: Gly-Phe exchange | Gly-Phe ⇌ | extracellular space | - | - | -
EX_gly_pro__L_e: Gly pro L exchange | Gly pro L C7H12N2O3 ⇌ | extracellular space | - | - | -
EX_gly_tyr_e: Gly-tyr exchange | Gly-Tyr ⇌ | extracellular space | - | - | -
EX_glyald_e: D-Glyceraldehyde exchange | D-Glyceraldehyde ⇌ | extracellular space | - | - | -
EX_glyb_e: Glycine betaine exchange | Glycine betaine ⇌ | extracellular space | - | - | -
EX_glyc3p_e: Glycerol 3-phosphate exchange | Glycerol 3-phosphate ⇌ | extracellular space | - | - | -
EX_glyc__R_e: (R)-Glycerate exchange | (R)-Glycerate ⇌ | extracellular space | - | - | -
EX_glyc_e: Glycerol exchange | Glycerol ⇌ | extracellular space | - | - | -
EX_glyclt_e: Glycolate exchange | Glycolate ⇌ | extracellular space | - | - | -
EX_glygln_e: L glycinylglutamine exchange | L glycinylglutamine ⇌ | extracellular space | - | - | -
EX_glyglu_e: L glycinylglutamate exchange | L glycinylglutamate ⇌ | extracellular space | - | - | -
EX_glygly_e: Exchange reaction for glycylglycine | Glycylglycine ⇌ | extracellular space | - | - | -
EX_glyglygln_e | Glycine-glycine-glutamine tripeptide ⇌ | extracellular space | - | - | -
EX_glymet_e: L Glycinylmethionine exchange | L Glycinylmethionine ⇌ | extracellular space | - | - | -
EX_glyphe_e: Exchange reaction for glycylphenylalaine | Glycylphenylalanine ⇌ | extracellular space | - | - | -
EX_glyser_e: L glycinylserine exchange | L glycinylserine ⇌ | extracellular space | - | - | -
EX_gmp_e: GMP exchange | GMP ⇌ | extracellular space | - | - | -
EX_gsn_e: Guanosine exchange | Guanosine ⇌ | extracellular space | - | - | -
EX_gthox_e: Oxidized glutathione exchange | Oxidized glutathione ⇌ | extracellular space | - | - | -
EX_gthrd_e: Reduced glutathione exchange | Reduced glutathione ⇌ | extracellular space | - | - | -
EX_gua_e: Guanine exchange | Guanine ⇌ | extracellular space | - | - | -
EX_h2_e: H2 exchange | Hydrogen ⇌ | extracellular space | - | - | -
EX_h2o2_e: Hydrogen peroxide exchange | Hydrogen peroxide ⇌ | extracellular space | - | - | -
EX_h2o_e: H2O exchange | H2O ⇌ | extracellular space | - | - | -
EX_h2s_e: Hydrogen sulfide exchange | Hydrogen sulfide ⇌ | extracellular space | - | - | -
EX_h_e: H+ exchange | H+ ⇌ | extracellular space | - | - | -
EX_ham_e | Hydroxylamine ⇌ | extracellular space | - | - | -
EX_hco3_e: EX hco3 LPAREN e RPAREN | Bicarbonate ⇌ | extracellular space | - | - | -
EX_hexs_e: Hexanesulfonate exchange | Hexanesulfonate ⇌ | extracellular space | - | - | -
EX_his__L_e: L-Histidine exchange | L-Histidine ⇌ | extracellular space | - | - | -
EX_hisgly_e: L histidinylglycine exchange | L histidinylglycine ⇌ | extracellular space | - | - | -
EX_hishis_e: L histidinylhistidine exchange | L histidinylhistidine ⇌ | extracellular space | - | - | -
EX_hqn_e: Hydroquinone exchange | Hydroquinone ⇌ | extracellular space | - | - | -
EX_hxa_e: Hexanoate (n-C6:0) exchange | Hexanoate (n-C6:0) ⇌ | extracellular space | - | - | -
EX_hxan_e: Hypoxanthine exchange | Hypoxanthine ⇌ | extracellular space | - | - | -
EX_ibt_e: Isobutyrate exchange | Isobutyrate ⇌ | extracellular space | - | - | -
EX_icit_e: Isocitrate exchange | Isocitrate ⇌ | extracellular space | - | - | -
EX_ile__L_e: L-Isoleucine exchange | L-Isoleucine ⇌ | extracellular space | - | - | -
EX_imp_e: IMP exchange | IMP ⇌ | extracellular space | - | - | -
EX_inost_e: Myo-Inositol exchange | Myo-Inositol ⇌ | extracellular space | - | - | -
EX_ins_e: Inosine exchange | Inosine ⇌ | extracellular space | - | - | -
EX_isetac_e: Isethionic acid exchange | Isethionic acid ⇌ | extracellular space | - | - | -
EX_istfrnA_e | Iron bound extracellular staphyloferrin A ⇌ | extracellular space | - | - | -
EX_istfrnB_e | Iron bound extracellular staphyloferrin B ⇌ | extracellular space | - | - | -
EX_istnt_e: Isethionate exchange | Isethionate ⇌ | extracellular space | - | - | -
EX_k_e: K+ exchange | Potassium ⇌ | extracellular space | - | - | -
EX_lac__D_e: D-lactate exchange | D-Lactate ⇌ | extracellular space | - | - | -
EX_lac__L_e: L-Lactate exchange | L-Lactate ⇌ | extracellular space | - | - | -
EX_leu__L_e: L-Leucine exchange | L-Leucine ⇌ | extracellular space | - | - | -
EX_leuleu_e: Exchange reaction for leucylleucine | Leucylleucine ⇌ | extracellular space | - | - | -
EX_lipoate_e: Lipoate exchange | Lipoate ⇌ | extracellular space | - | - | -
EX_lys__D_e: D Lysine exchange | D-Lysine ⇌ | extracellular space | - | - | -
EX_lys__L_e: L-Lysine exchange | L-Lysine ⇌ | extracellular space | - | - | -
EX_lysglugly_e | Lysine-glutamine-glycine tripeptide ⇌ | extracellular space | - | - | -
EX_madg_e: Alpha Methyl D glucoside exchange | Alpha Methyl D glucoside ⇌ | extracellular space | - | - | -
EX_mal__L_e: L-Malate exchange | L-Malate ⇌ | extracellular space | - | - | -
EX_malt_e: Maltose exchange | Maltose ⇌ | extracellular space | - | - | -
EX_malthx_e: Maltohexaose exchange | Maltohexaose ⇌ | extracellular space | - | - | -
EX_malttr_e: Maltotriose exchange | Maltotriose ⇌ | extracellular space | - | - | -
EX_man1p_e: D Mannose 1 phosphate exchange | D-Mannose 1-phosphate ⇌ | extracellular space | - | - | -
EX_man_e: D-Mannose exchange | D-Mannose ⇌ | extracellular space | - | - | -
EX_mbdg_e: Beta Methylglucoside exchange | Beta Methylglucoside ⇌ | extracellular space | - | - | -
EX_melib_e: Melibiose exchange | Melibiose ⇌ | extracellular space | - | - | -
EX_meoh_e: Methanol exchange | Methanol ⇌ | extracellular space | - | - | -
EX_met_L_ala__L_e: Met L ala L exchange | Met L ala L C8H16N2O3S ⇌ | extracellular space | - | - | -
EX_met__D_e: D-Methionine exchange | D-Methionine ⇌ | extracellular space | - | - | -
EX_met__L_e: L-Methionine exchange | L-Methionine ⇌ | extracellular space | - | - | -
EX_metox__R_e: L methionine R oxide exchange | L methionine R oxide ⇌ | extracellular space | - | - | -
EX_metox_e: L Methionine S oxide exchange | L Methionine S oxide ⇌ | extracellular space | - | - | -
EX_metsox_R__L_e: L-methionine-R-sulfoxide exchange | L-methionine-R-sulfoxide ⇌ | extracellular space | - | - | -
EX_metsox_S__L_e: L-Methionine S-oxide exchange | L-Methionine Sulfoxide ⇌ | extracellular space | - | - | -
EX_mg2_e: Mg exchange | Magnesium ⇌ | extracellular space | - | - | -
EX_mn2_e: Mn2+ exchange | Manganese ⇌ | extracellular space | - | - | -
EX_mnl1p_e: D-Mannitol 1-phosphate exchange | D-Mannitol 1-phosphate ⇌ | extracellular space | - | - | -
EX_mnl_e: D-Mannitol exchange | D-Mannitol ⇌ | extracellular space | - | - | -
EX_mobd_e: Molybdate exchange | Molybdate ⇌ | extracellular space | - | - | -
EX_mso3_e: Methanesulfonate exchange | Methanesulfonate ⇌ | extracellular space | - | - | -
EX_n2_e: N2 exchange | Nitrogen ⇌ | extracellular space | - | - | -
EX_nac_e: Nicotinate exchange | Nicotinate ⇌ | extracellular space | - | - | -
EX_ncam_e: Nicotinamide exchange | Nicotinamide ⇌ | extracellular space | - | - | -
EX_nh4_e: Ammonia exchange | Ammonium ⇌ | extracellular space | - | - | -
EX_no2_e: Nitrite exchange | Nitrite ⇌ | extracellular space | - | - | -
EX_no3_e: Nitrate exchange | Nitrate ⇌ | extracellular space | - | - | -
EX_o2_e: O2 exchange | O2 ⇌ | extracellular space | - | - | -
EX_octa_e: Octanoate (n-C8:0) exchange | Octanoate (n-C8:0) ⇌ | extracellular space | - | - | -
EX_orn__D_e: Exchange of Ornithine | D-Ornithine ⇌ | extracellular space | - | - | -
EX_orn__L_e: Ornithine exchange | L Ornithine ⇌ | extracellular space | - | - | -
EX_orn_e: Ornithine exchange | Ornithine ⇌ | extracellular space | - | - | -
EX_oxa_e: Oxalate exchange | Oxalate ⇌ | extracellular space | - | - | -
EX_pacald_e: Phenylacetaldehyde exchange | Phenylacetaldehyde ⇌ | extracellular space | - | - | -
EX_pentso3_e: EX pentso3 LPAREN e RPAREN | Pentanesulfonate ⇌ | extracellular space | - | - | -
EX_pep_e: Phosphoenolpyruvate exchange | Phosphoenolpyruvate ⇌ | extracellular space | - | - | -
EX_phe__L_e: L-Phenylalanine exchange | L-Phenylalanine ⇌ | extracellular space | - | - | -
EX_pheme_e: Protoheme exchange | Protoheme ⇌ | extracellular space | - | - | -
EX_pi_e: Phosphate exchange | Phosphate ⇌ | extracellular space | - | - | -
EX_pime_e: EX pime LPAREN e RPAREN | Pimelate ⇌ | extracellular space | - | - | -
EX_pnto__R_e: (R)-Pantothenate exchange | (R)-Pantothenate ⇌ | extracellular space | - | - | -
EX_ppa_e: Propionate exchange | Propionate (n-C3:0) ⇌ | extracellular space | - | - | -
EX_ppap_e: Propanoyl phosphate exchange | Propanoyl phosphate ⇌ | extracellular space | - | - | -
EX_ppi_e: Diphosphate exchange | Diphosphate ⇌ | extracellular space | - | - | -
EX_ppoh_e: Propanol exchange | 1-Propanol ⇌ | extracellular space | - | - | -
EX_pro__L_e: L-Proline exchange | L-Proline ⇌ | extracellular space | - | - | -
EX_progly_e: L-Prolinylglycine exchange | L-Prolinylglycine ⇌ | extracellular space | - | - | -
EX_prohisglu_e | Proline-histidine-glutamine tripeptide ⇌ | extracellular space | - | - | -
EX_pta_e: Pentanoate exchange | Pentanoate ⇌ | extracellular space | - | - | -
EX_ptrc_e: Putrescine exchange | Putrescine ⇌ | extracellular space | - | - | -
EX_pyovd_kt_e: Pyoverdine  P putida specific  exchange | Pyoverdine P putida specific ⇌ | extracellular space | - | - | -
EX_pyr_e: Pyruvate exchange | Pyruvate ⇌ | extracellular space | - | - | -
EX_rib__D_e: D-Ribose exchange | D-Ribose ⇌ | extracellular space | - | - | -
EX_ribflv_e: Riboflavin exchange | Riboflavin C17H20N4O6 ⇌ | extracellular space | - | - | -
EX_rmn_e: L-Rhamnose exchange | L-Rhamnose ⇌ | extracellular space | - | - | -
EX_s_e: EX s LPAREN e RPAREN | Sulfur ⇌ | extracellular space | - | - | -
EX_salc_e: 4-Hydroxy-benzyl alcohol exchange | Salicylate ⇌ | extracellular space | - | - | -
EX_salchs2_e: Salmochelin-S2 Exchange | Salmochelin-S2 ⇌ | extracellular space | - | - | -
EX_salchs4fe_e: Salmochelin S4 Fe III exchange | Salmochelin-S4-Fe-III ⇌ | extracellular space | - | - | -
EX_salchsx_e: Salmochelin SX exchange | Salmochelin-SX ⇌ | extracellular space | - | - | -
EX_salcn_e: Salicin exchange | Salicin ⇌ | extracellular space | - | - | -
EX_sbt__D_e: D-Sorbitol exchange | D-Sorbitol ⇌ | extracellular space | - | - | -
EX_sel_e: Selenate exchange | Selenate ⇌ | extracellular space | - | - | -
EX_ser__D_e: D-Serine exchange | D-Serine ⇌ | extracellular space | - | - | -
EX_ser__L_e: L-Serine exchange | L-Serine ⇌ | extracellular space | - | - | -
EX_serglugly_e | Serine-glutamine-glycine tripeptide ⇌ | extracellular space | - | - | -
EX_slnt_e: Selenite exchange | Selenite ⇌ | extracellular space | - | - | -
EX_so3_e: Sulfite exchange | Sulfite ⇌ | extracellular space | - | - | -
EX_so4_e: Sulfate exchange | Sulfate ⇌ | extracellular space | - | - | -
EX_spmd_e: Spermidine exchange | Spermidine ⇌ | extracellular space | - | - | -
EX_stfrnA_e | Staphyloferrin A ⇌ | extracellular space | - | - | -
EX_stfrnB_e | Staphyloferrin B ⇌ | extracellular space | - | - | -
EX_succ_e: Succinate exchange | Succinate ⇌ | extracellular space | - | - | -
EX_sucr_e: Sucrose exchange | Sucrose ⇌ | extracellular space | - | - | -
EX_sula_e: Sulfoacetate exchange | Sulfoacetate ⇌ | extracellular space | - | - | -
EX_sulfac_e: Sulfoacetate exchange | Sulfoacetate ⇌ | extracellular space | - | - | -
EX_taur_e: Taurine exchange | Taurine ⇌ | extracellular space | - | - | -
EX_tcynt_e: Thiocyanate exchange | Thiocyanate ⇌ | extracellular space | - | - | -
EX_thm_e: Thiamin exchange | Thiamin ⇌ | extracellular space | - | - | -
EX_thr__L_e: L-Threonine exchange | L-Threonine ⇌ | extracellular space | - | - | -
EX_thym_e: Thymine exchange | Thymine ⇌ | extracellular space | - | - | -
EX_thymd_e: Thymidine exchange | Thymidine ⇌ | extracellular space | - | - | -
EX_tnt_e: 2 4 6 Trinitrotoluene exchange | 2 4 6 Trinitrotoluene ⇌ | extracellular space | - | - | -
EX_tol_e: EX tol LPAREN e RPAREN | Toluene ⇌ | extracellular space | - | - | -
EX_tre_e: Trehalose exchange | Trehalose ⇌ | extracellular space | - | - | -
EX_trp__L_e: L-Tryptophan exchange | L-Tryptophan ⇌ | extracellular space | - | - | -
EX_tsul_e: Thiosulfate exchange | Thiosulfate ⇌ | extracellular space | - | - | -
EX_tton_e: Trithionate Exchange | Trithionate ⇌ | extracellular space | - | - | -
EX_tyr__L_e: L-Tyrosine exchange | L-Tyrosine ⇌ | extracellular space | - | - | -
EX_uaccg_e | UDP-N-acetyl-3-O-(1-carboxyvinyl)-D-glucosamine ⇌ | extracellular space | - | - | -
EX_udcpdp_e: Undecaprenyl diphosphate exchange | Undecaprenyl diphosphate ⇌ | extracellular space | - | - | -
EX_udcpp_e: Undecaprenyl phosphate exchange | Undecaprenyl phosphate ⇌ | extracellular space | - | - | -
EX_ump_e: UMP exchange | UMP ⇌ | extracellular space | - | - | -
EX_ura_e: Uracil exchange | Uracil ⇌ | extracellular space | - | - | -
EX_urate_e: Urate exchange | Urate ⇌ | extracellular space | - | - | -
EX_uri_e: Uridine exchange | Uridine ⇌ | extracellular space | - | - | -
EX_val__L_e: L-Valine exchange | L-Valine ⇌ | extracellular space | - | - | -
EX_xan_e: Xanthine exchange | Xanthine ⇌ | extracellular space | - | - | -
EX_xmp_e: Xanthosine 5'-phosphate exchange | Xanthosine 5'-phosphate ⇌ | extracellular space | - | - | -
EX_xtsn_e: Xanthosine exchange | Xanthosine ⇌ | extracellular space | - | - | -
EX_xyl__D_e: D-Xylose exchange | D-Xylose ⇌ | extracellular space | - | - | -
EX_zn2_e: Zinc exchange | Zinc ⇌ | extracellular space | - | - | -

Genes: LMKPPEFF_01528, LMKPPEFF_03263, LMKPPEFF_03815, LMKPPEFF_02774, LMKPPEFF_02775, LMKPPEFF_05170, LMKPPEFF_01002, LMKPPEFF_04453, LMKPPEFF_05106, LMKPPEFF_01359, LMKPPEFF_02245